Tetrahydrobiopterin metabolism in Streptococcus parauberis KCTC 11537
Subsystem of AGORA 1.03 Streptococcus parauberis KCTC 11537, a genome-scale metabolic model of Streptococcus parauberis KCTC 11537. It holds 3 reactions and 3 genes.

reaction | equation | compartment | EC | gene rule | PMID
DHPR: 6, 7-Dihydropteridine Reductase | 6,7-dihydrobiopterin + H+ + NADH -> NAD+ + 5,6,7,8-tetrahydrobiopterin | cytosol | 1.5.1.34 | g.3766.peg.1280 or g.3766.peg.55 | -
GTPCI: GTP Cyclohydrolase I | GTP + H2O -> 7,8-dihydroneopterin 3-triphosphate(4-) + Formate + H+ | cytosol | 3.5.4.16 | 936154.3.peg.721 | -
r0398: NADPH:6, 7-Dihydropteridine Oxidoreductase Ec:1.5.1.34 | 6,7-dihydrobiopterin + H+ + NADPH -> NADP+ + 5,6,7,8-tetrahydrobiopterin | cytosol | - | g.3766.peg.55 or g.3766.peg.1280 | -